One subsystem of Empty model structure (CompBtBs/COBRAxy), a genome-scale metabolic model of an organism or community that the file does not name: 1 reaction.

Boundary reactions, extracellular, leaves the system: creatininex.

Subsystem: ['Creatinine exchange']